One subsystem of Gut microbiome atlas model msp_0263, a genome-scale metabolic model of Bifidobacterium adolescentis (metagenomic species pangenome msp_0263): 35 reactions.
The model file names no subsystems; reactions are grouped by the subsystem or pathway that their identifiers have in BiGG, VMH, KEGG or MetaCyc, so a group may be only a fragment of its pathway.

reaction | equation | compartment | EC | gene rule | PMID
Acetyl-CoA:carbon-dioxide ligase (ADP-forming) | ATP + Acetyl-CoA + H2CO3 ⇌ ADP + Phosphate + H+ + Malonyl-CoA | cytosol | 6.4.1.2 | - | -
malonyl-ACP:[acyl-carrier-protein] transferase | Malonyl-CoA + ACP ⇌ CoA + Malonyl-acyl-carrierprotein- | cytosol | 2.3.1.0, 2.3.1.39, 2.3.1.85, 2.3.1.86 | - | -
Octanoyl-[acyl-carrier protein]:malonyl-[acyl-carrier-protein] | H+ + Octanoyl-ACP + Malonyl-acyl-carrierprotein- → CO2 + 3-oxodecanoyl-acp + ACP | cytosol | 2.3.1.41, 2.3.1.85, 2.3.1.86, 2.3.1.179, 2.3.1.180 | - | -
(3R)-3-Hydroxydecanoyl-[acyl-carrier-protein]:NADP+ oxidoreductase | NADPH + H+ + 3-oxodecanoyl-acp → NADP + (R)-3-Hydroxydecanoyl-[acyl-carrier protein] | cytosol | 1.1.1.100, 2.3.1.85, 2.3.1.86 | - | -
(3R)-3-Hydroxybutanoyl-[acyl-carrier-protein] hydro-lyase | (R)-3-Hydroxydecanoyl-[acyl-carrier protein] ⇌ H2O + (2E)-Decenoyl-[acp] | cytosol | 2.3.1.85, 2.3.1.86, 4.2.1.58, 4.2.1.60, 4.2.1.61 | - | -
Decanoyl-[acyl-carrier protein]:malonyl-CoA | NADH + H+ + (2E)-Decenoyl-[acp] → NAD + Decanoyl-ACP | cytosol | 1.3.1.9, 2.3.1.86 | - | -
Decanoyl-[acyl-carrier protein]:malonyl-[acyl-carrier-protein] | H+ + Decanoyl-ACP + Malonyl-acyl-carrierprotein- → CO2 + 3-oxododecanoyl-acp + ACP | cytosol | 2.3.1.41, 2.3.1.85, 2.3.1.86, 2.3.1.179, 2.3.1.180 | - | -
(3R)-3-Hydroxydodecanoyl-[acyl-carrier-protein]:NADP+ oxidoreductase | NADPH + H+ + 3-oxododecanoyl-acp → NADP + D-3-Hydroxydodecanoyl-[acp] | cytosol | 1.1.1.100, 2.3.1.85, 2.3.1.86 | - | -
(3R)-3-Hydroxybutanoyl-[acyl-carrier-protein] hydro-lyase | D-3-Hydroxydodecanoyl-[acp] ⇌ H2O + (2E)-Dodecenoyl-[acp] | cytosol | 2.3.1.85, 2.3.1.86, 4.2.1.58, 4.2.1.60, 4.2.1.61 | - | -
Dodecanoyl-[acyl-carrier protein]:malonyl-CoA | NADH + H+ + (2E)-Dodecenoyl-[acp] → NAD + Dodecanoyl-ACP | cytosol | 1.3.1.9, 2.3.1.86 | - | -
dodecanoyl-[acyl-carrier-protein]:malonyl-[acyl-carrier-protein] | H+ + Dodecanoyl-ACP + Malonyl-acyl-carrierprotein- → CO2 + 3-oxotetradecanoyl-acp + ACP | cytosol | 2.3.1.41, 2.3.1.85, 2.3.1.86, 2.3.1.179, 2.3.1.180 | - | -
(3R)-3-Hydroxytetradecanoyl-[acyl-carrier-protein]:NADP+ | NADPH + H+ + 3-oxotetradecanoyl-acp → NADP + HMA | cytosol | 1.1.1.100, 2.3.1.85, 2.3.1.86 | - | -
(3R)-3-Hydroxypalmitoyl-[acyl-carrier-protein] hydro-lyase | HMA ⇌ H2O + (2E)-Tetradecenoyl-[acp] | cytosol | 2.3.1.85, 2.3.1.86, 4.2.1.61 | - | -
Tetradecanoyl-[acyl-carrier protein]:malonyl-CoA | NADH + H+ + (2E)-Tetradecenoyl-[acp] → NAD + Myristoyl-ACP | cytosol | 1.3.1.9, 2.3.1.86 | - | -
Tetradecanoyl-[acyl-carrier protein]:malonyl-[acyl-carrier-protein] | H+ + Myristoyl-ACP + Malonyl-acyl-carrierprotein- → CO2 + 3-oxohexadecanoyl-acp + ACP | cytosol | 2.3.1.41, 2.3.1.85, 2.3.1.86, 2.3.1.179, 2.3.1.180 | - | -
(3R)-3-Hydroxypalmitoyl-[acyl-carrier-protein]:NADP+ oxidoreductase | NADPH + H+ + 3-oxohexadecanoyl-acp → NADP + R-3-hydroxypalmitoyl-acyl-carrierprotein- | cytosol | 1.1.1.100, 2.3.1.85, 2.3.1.86 | - | -
(3R)-3-Hydroxypalmitoyl-[acyl-carrier-protein] hydro-lyase | R-3-hydroxypalmitoyl-acyl-carrierprotein- ⇌ H2O + (2E)-Hexadecenoyl-[acp] | cytosol | 2.3.1.85, 2.3.1.86, 4.2.1.61 | - | -
Hexadecanoyl-[acyl-carrier protein]:malonyl-CoA | NADH + H+ + (2E)-Hexadecenoyl-[acp] → NAD + hexadecanoyl-acp | cytosol | 1.3.1.9, 2.3.1.86 | - | -
acetyl-CoA:[acyl-carrier-protein] S-acetyltransferase | Acetyl-CoA + ACP ⇌ CoA + Acetyl-ACP | cytosol | 2.3.1.179, 2.3.1.180, 2.3.1.38, 2.3.1.41, 2.3.1.85, 2.3.1.86 | - | -
Acyl-[acyl-carrier-protein]:malonyl-[acyl-carrier-protein] | H+ + Malonyl-acyl-carrierprotein- + Acetyl-ACP → CO2 + Acetoacetyl-ACP + ACP | cytosol | 2.3.1.41, 2.3.1.85, 2.3.1.86, 2.3.1.179, 2.3.1.180 | - | -
(3R)-3-Hydroxybutanoyl-[acyl-carrier protein]:NADP+ oxidoreductase | NADP + (R)-3-Hydroxybutanoyl-[acyl-carrier protein] ⇌ NADPH + H+ + Acetoacetyl-ACP | cytosol | 1.1.1.100, 2.3.1.85, 2.3.1.86 | - | -
butyryl-[acyl-carrier protein]:malonyl-[acyl-carrier-protein] | H+ + Butyryl-ACP + Malonyl-acyl-carrierprotein- → CO2 + 3-Oxohexanoyl-[acp] + ACP | cytosol | 2.3.1.41, 2.3.1.85, 2.3.1.86, 2.3.1.179, 2.3.1.180 | - | -
(3R)-3-Hydroxyhexanoyl-[acyl-carrier-protein]:NADP+ oxidoreductase | NADPH + H+ + 3-Oxohexanoyl-[acp] → NADP + D-3-Hydroxyhexanoyl-[acp] | cytosol | 1.1.1.100, 2.3.1.85, 2.3.1.86 | - | -
(3R)-3-Hydroxybutanoyl-[acyl-carrier-protein] hydro-lyase | D-3-Hydroxyhexanoyl-[acp] ⇌ H2O + (2E)-Hexenoyl-[acp] | cytosol | 2.3.1.85, 2.3.1.86, 4.2.1.58 | - | -
Hexanoyl-[acyl-carrier protein]:malonyl-CoA | NADH + H+ + (2E)-Hexenoyl-[acp] → NAD + Hexanoyl-ACP | cytosol | 1.3.1.9, 2.3.1.86 | - | -
hexanoyl-[acyl-carrier protein]:malonyl-[acyl-carrier-protein] | H+ + Hexanoyl-ACP + Malonyl-acyl-carrierprotein- → CO2 + 3-oxooctanoyl-acp + ACP | cytosol | 2.3.1.41, 2.3.1.85, 2.3.1.86, 2.3.1.179, 2.3.1.180 | - | -
(3R)-3-Hydroxyoctanoyl-[acyl-carrier-protein]:NADP+ oxidoreductase | NADPH + H+ + 3-oxooctanoyl-acp → NADP + (R)-3-Hydroxyoctanoyl-[acyl-carrier protein] | cytosol | 1.1.1.100, 2.3.1.85, 2.3.1.86 | - | -
(3R)-3-Hydroxybutanoyl-[acyl-carrier-protein] hydro-lyase | (R)-3-Hydroxyoctanoyl-[acyl-carrier protein] ⇌ H2O + (2E)-Octenoyl-[acp] | cytosol | 2.3.1.85, 2.3.1.86, 4.2.1.58, 4.2.1.59, 4.2.1.61 | - | -
Octanoyl-[acyl-carrier protein]:malonyl-CoA | NADH + H+ + (2E)-Octenoyl-[acp] → NAD + Octanoyl-ACP | cytosol | 1.3.1.9, 2.3.1.86 | - | -
Palmitate:CoA ligase (AMP-forming) | ATP + CoA + H+ + Palmitate → PPi + AMP + Palmitoyl-CoA | cytosol | 6.2.1.3 | - | -
(3R)-3-Hydroxybutanoyl-[acyl-carrier-protein] hydro-lyase | (R)-3-Hydroxybutanoyl-[acyl-carrier protein] ⇌ H2O + But-2-enoyl-[acyl-carrier protein] | cytosol | 4.2.1.58 | - | -
Butyryl-[acyl-carrier protein]:malonyl-CoA | NADH + H+ + But-2-enoyl-[acyl-carrier protein] → NAD + Butyryl-ACP | cytosol | 1.3.1.9, 2.3.1.86 | - | -
3oxoacyl-acp reductase (c18:0) | NADPH + H+ + 3-Oxostearoyl-[acp] → NADP + 3-Hydroxystearoyl-[acp] | cytosol | 1.1.1.100 | - | -
3hydroxyacyl-acp dehydratase (c18:0) | H2O + (2E)-Octadecenoyl-[acp] → 3-Hydroxystearoyl-[acp] | cytosol | 4.2.1.- | - | -
rxn07579 | NADH + H+ + (2E)-Octadecenoyl-[acp] → NAD + Stearoyl-[acyl-carrier protein] | cytosol | 1.3.1.- | - | -

Subsystem: Fatty acid biosynthesis